Valine, leucine, and isoleucine metabolism in Salmonella enterica subsp enterica serovar Paratyphi A str GZ9A00052
Subsystem of AGORA2 Salmonella enterica subsp enterica serovar Paratyphi A str GZ9A00052, a genome-scale metabolic model of Salmonella enterica subsp enterica serovar Paratyphi A str GZ9A00052, version 2.01. It holds 29 reactions and 28 genes.

reaction | equation | compartment | EC | gene rule | PMID
ACOADH2: acyl-CoA dehydrogenase (Isobutiryl-CoA) | 2 isobutyryl-CoA(4-) + O2 => 2 2-Methylprop-2-enoyl-CoA + 2 Water | cytosol | 1.3.8.1 | GZSPA_RS17820 | -
DHAD1: dihydroxy-acid dehydratase (2,3-dihydroxy-3-methylbutanoate) | (R)-2,3-Dihydroxy-3-methylbutanoate => 3-methyl-2-oxobutanoate + Water | cytosol | 4.2.1.9 | 1072569.3.3921.peg | -
3MOBS: 3-methyl-2-oxobutanoate synthase | 3-Carboxy-3-hydroxy-4-methylpentanoate + Coenzyme A + proton <=> 3-methyl-2-oxobutanoate + Acetyl-CoA + Water | cytosol | 2.3.3.13, 4.1.3.12 | 1072569.3.65.peg | -
VALTA: Valine Transaminase | 2-Oxoglutarate + L-valine <=> 3-methyl-2-oxobutanoate + L-glutamate | cytosol | 2.6.1.42, 2.6.1.6 | 1072569.3.3920_18.peg | -
VPAMTr: Valine-pyruvate aminotransferase, reversible | Pyruvate + L-valine <=> 3-methyl-2-oxobutanoate + L-alanine | cytosol | 2.6.1.66 | 1072569.3.3675.peg | -
ILETA: Isoleucine Transaminase | 2-Oxoglutarate + L-isoleucine <=> 3-methyl-2-oxopentanoate + L-glutamate | cytosol | 2.6.1.42 | 1072569.3.3920_18.peg | -
OIVD3: 2-oxoisovalerate dehydrogenase (acylating; 3-methyl-2-oxopentanoate) | 3-methyl-2-oxopentanoate + Coenzyme A + Nicotinamide adenine dinucleotide => 2-methylbutanoyl-CoA(4-) + Carbon dioxide + Nicotinamide adenine dinucleotide - reduced | cytosol | 1.2.1.25 | - | -
ACOAD20: (S)-2-methylbutanoyl-CoA:oxygen 2,3-oxidoreductase | 2 2-methylbutanoyl-CoA(4-) + O2 => 2 2-methylcrotonoyl-CoA(4-) + 2 Water | cytosol | 1.3.8.1 | GZSPA_RS17820 | -
LEUTA: Leucine Transaminase | 2-Oxoglutarate + L-leucine <=> 4-methyl-2-oxopentanoate + L-glutamate | cytosol | 2.6.1.42, 2.6.1.6, 2.6.1.67 | 1072569.3.3920_18.peg | -
OIVD1r: 2-oxoisovalerate dehydrogenase (acylating; 4-methyl-2-oxopentaoate) | 4-methyl-2-oxopentanoate + Coenzyme A + Nicotinamide adenine dinucleotide <=> Carbon dioxide + Isovaleryl-CoA + Nicotinamide adenine dinucleotide - reduced | cytosol | 1.2.1.25 | - | -
HIBD: 3 hydroxyisobutyrate dehydrogenase | 3-hydroxy-2-methylpropanoate + Nicotinamide adenine dinucleotide => 2-methyl-3-oxopropanoate + proton + Nicotinamide adenine dinucleotide - reduced | cytosol | 1.1.1.31 | GZSPA_RS08900 | -
IPMD2: (2R,3S)-3-methylmalate:NAD+ oxidoreductase | D-erythro-3-Methylmalate + Nicotinamide adenine dinucleotide => 2-Oxobutanoate + Carbon dioxide + Nicotinamide adenine dinucleotide - reduced | cytosol | - | 1072569.3.64.peg | -
ACHBPL: (S)-2-Aceto-2-hydroxybutanoate pyruvate-lyase (carboxylating) | 2-Oxobutanoate + Hydroxy ethyl Thiamin diphosphate <=> (S)-2-Aceto-2-hydroxybutanoate + Thiamine diphosphate | cytosol | 2.2.1.6 | 1072569.3.3821_7.peg or 1072569.3.3822_6.peg or 1072569.3.3918_6.peg or 1072569.3.3919_7.peg or 1072569.3.67_6.peg or 1072569.3.68_7.peg | -
2AHBUTI: (S)-2-Aceto-2-hydroxybutanoate isomerase | (S)-2-Aceto-2-hydroxybutanoate <=> (R)-3-Hydroxy-3-methyl-2-oxopentanoate | cytosol | 1.1.1.86, 5.4.99.3 | GZSPA_RS23755 | -
23DHMPO: (R)-2,3-Dihydroxy-3-methylpentanoate:NADP+ oxidoreductase | (R)-2,3-Dihydroxy-3-methylpentanoate + Nicotinamide adenine dinucleotide phosphate <=> (R)-3-Hydroxy-3-methyl-2-oxopentanoate + proton + Nicotinamide adenine dinucleotide phosphate - reduced | cytosol | 1.1.1.86 | GZSPA_RS23755 | -
KARA2: ketol-acid reductoisomerase (2-Acetolactate) | (S)-2-Aceto-2-hydroxybutanoate + proton + Nicotinamide adenine dinucleotide phosphate - reduced <=> (R)-2,3-Dihydroxy-3-methylpentanoate + Nicotinamide adenine dinucleotide phosphate | cytosol | 1.1.1.86 | 1072569.3.3926.peg | -
DHAD2: Dihydroxy-acid dehydratase (2,3-dihydroxy-3-methylpentanoate) | (R)-2,3-Dihydroxy-3-methylpentanoate => 3-methyl-2-oxopentanoate + Water | cytosol | 4.2.1.9 | 1072569.3.3921.peg | -
ACLS_a: pyruvatethiamin diphosphate acetaldehydetransferase | proton + Pyruvate + Thiamine diphosphate => Carbon dioxide + Hydroxy ethyl Thiamin diphosphate | cytosol | 2.2.1.6 | GZSPA_RS08810 or ((GZSPA_RS23715 or GZSPA_RS07275 or GZSPA_RS23315) and (GZSPA_RS23720 or GZSPA_RS07280 or GZSPA_RS23310)) or GZSPA_RS07465 | -
ACLS_b: 2-Acetolactate pyruvate-lyase (carboxylating) | (S)-2-Acetolactate + Thiamine diphosphate <=> Hydroxy ethyl Thiamin diphosphate + Pyruvate | cytosol | 2.2.1.6 | 1072569.3.3821_7.peg or 1072569.3.3822_6.peg or 1072569.3.3918_6.peg or 1072569.3.3919_7.peg or 1072569.3.67_6.peg or 1072569.3.68_7.peg | -
LPAMS: Lipoamide synthase | S-Acetyldihydrolipoamide + Thiamine diphosphate => Hydroxy ethyl Thiamin diphosphate + lipoamide | cytosol | 1.2.4.1 | GZSPA_RS07465 | -
IPMDr: 3-isopropylmalate dehydrogenase (EC 1.1.1.85) | 3-Carboxy-2-hydroxy-4-methylpentanoate + Nicotinamide adenine dinucleotide <=> 3-Carboxy-4-methyl-2-oxopentanoate + proton + Nicotinamide adenine dinucleotide - reduced | cytosol | 1.1.1.85 | 1072569.3.64.peg | -
OMCDC: 2-Oxo-4-methyl-3-carboxypentanoate decarboxylation | 3-Carboxy-4-methyl-2-oxopentanoate + proton => 4-methyl-2-oxopentanoate + Carbon dioxide | cytosol | 1.1.1.85 | - | -
IPPMIa: 3-isopropylmalate dehydratase | 3-Carboxy-2-hydroxy-4-methylpentanoate <=> 2-Isopropylmaleate + Water | cytosol | 4.2.1.33 | 1072569.3.62_16.peg or 1072569.3.63_15.peg | -
IPPMIb: 2-isopropylmalate hydratase | 2-Isopropylmaleate + Water <=> 3-Carboxy-3-hydroxy-4-methylpentanoate | cytosol | 4.2.1.33 | 1072569.3.62_16.peg or 1072569.3.63_15.peg | -
KARA1: ketol-acid reductoisomerase (2,3-dihydroxy-3-methylbutanoate) | (R)-2,3-Dihydroxy-3-methylbutanoate + Nicotinamide adenine dinucleotide phosphate <=> (S)-2-Acetolactate + proton + Nicotinamide adenine dinucleotide phosphate - reduced | cytosol | 1.1.1.86 | 1072569.3.3926.peg | -
ALACI: (S)-2-Acetolactate isomerase | (S)-2-Acetolactate <=> 2-Oxo-3-hydroxyisovalerate | cytosol | 5.4.99.3, 1.1.1.86 | 1072569.3.3926.peg | -
KARA3: ketol-acid reductoisomerase (2,3-dihydroxy-3-methylbutanoate) | (R)-2,3-Dihydroxy-3-methylbutanoate + Nicotinamide adenine dinucleotide phosphate <=> 2-Oxo-3-hydroxyisovalerate + proton + Nicotinamide adenine dinucleotide phosphate - reduced | cytosol | 1.1.1.86 | 1072569.3.3926.peg | -
MACCOAT: 2-Methylacetyl-CoA thiolase | 2-methylacetoacetyl-CoA(4-) + Coenzyme A => Acetyl-CoA + Propanoyl-CoA | cytosol | 2.3.1.16 | GZSPA_RS24080 or GZSPA_RS08895 | -
MMSAD2: methylmalonate-semialdehyde dehydrogenase (propanol) | Coenzyme A + Nicotinamide adenine dinucleotide + Propanal => proton + Nicotinamide adenine dinucleotide - reduced + Propanoyl-CoA | cytosol | 1.2.1.27 | GZSPA_RS10445 | -

Genes: GZSPA_RS23755, 1072569.3.65.peg, 1072569.3.3821_7.peg, 1072569.3.3822_6.peg, 1072569.3.3918_6.peg, 1072569.3.3919_7.peg, 1072569.3.67_6.peg, 1072569.3.68_7.peg, GZSPA_RS08810, GZSPA_RS23715, GZSPA_RS07275, GZSPA_RS23315, GZSPA_RS23720, GZSPA_RS07280, GZSPA_RS23310, GZSPA_RS07465, GZSPA_RS17820, 1072569.3.3926.peg, 1072569.3.3921.peg, GZSPA_RS08900, 1072569.3.3920_18.peg, 1072569.3.64.peg, 1072569.3.62_16.peg, 1072569.3.63_15.peg, GZSPA_RS24080, GZSPA_RS08895, GZSPA_RS10445, 1072569.3.3675.peg